Path2Models BMID000000141322: Citrate cycle (TCA cycle)
Organism: Rickettsia australis (strain Cutlack)
22 reactions and 18 genes.
The model assigns no subsystems; reactions are grouped by the KEGG pathway of their KEGG reaction, so a group may be only a fragment of its pathway. Arrows are two-way because the pipeline did not curate directions.

reaction | equation | compartment | EC | gene rule | PMID
oxalosuccinate carboxy-lyase (2-oxoglutarate-forming) | H(+) + oxalatosuccinate(3-) ⇌ CO(2) + 2-oxoglutarate | intracellular | 1.1.1.41, 1.1.1.42, 4.1.1.- | MC5_06175 | -
R00621 | 2 H(+) + 2-oxoglutarate + Thiamine diphosphate ⇌ CO(2) + 3-Carboxy-1-hydroxypropyl-ThPP | intracellular | 1.2.4.2 | MC5_06865 or MC5_01640 or MC5_04185 or MC5_06870 | -
R03316 | [Dihydrolipoyllysine-residue succinyltransferase] S-succinyldihydrolipoyllysine + Thiamine diphosphate ⇌ 3-Carboxy-1-hydroxypropyl-ThPP + Enzyme N6-(lipoyl)lysine | intracellular | 1.2.4.2 | MC5_06865 or MC5_01640 or MC5_04185 or MC5_06870 | -
R03270 | H(+) + [Dihydrolipoyllysine-residue acetyltransferase] S-acetyldihydrolipoyllysine + Thiamine diphosphate ⇌ 2-Hydroxyethyl-ThPP + Enzyme N6-(lipoyl)lysine | intracellular | 1.2.4.1 | MC5_06200 or MC5_06205 or MC5_01640 or MC5_04185 or MC5_04340 | -
pyruvate:thiamin diphosphate acetaldehydetransferase (decarboxylating) | H(+) + H(+) + pyruvate + Thiamine diphosphate ⇌ CO(2) + 2-Hydroxyethyl-ThPP | intracellular | 1.2.4.1, 2.2.1.6, 4.1.1.1 | MC5_06200 or MC5_06205 or MC5_01640 or MC5_04185 or MC5_04340 | -
pyruvate:ferredoxin 2-oxidoreductase (CoA-acetylating) | H(+) + CO(2) + reduced ferredoxin + acetyl-CoA(4-) ⇌ CoA + oxidized ferredoxin + pyruvate | intracellular | 1.2.7.-, 1.2.7.1 | MC5_01640 or MC5_04185 or MC5_04340 or MC5_06200 or MC5_06205 | -
2-oxoglutarate:ferredoxin oxidoreductase (decarboxylating) | 2 H(+) + CO(2) + 2 reduced ferredoxin + succinyl-CoA(5-) ⇌ CoA + 2 oxidized ferredoxin + 2-oxoglutarate | intracellular | 1.2.7.3 | MC5_01640 or MC5_04185 or MC5_06865 or MC5_06870 | -
Isocitrate:NAD+ oxidoreductase (decarboxylating) | NAD(+) + isocitrate(3-) ⇌ NADH(2-) + CO(2) + 2-oxoglutarate | intracellular | 1.1.1.286, 1.1.1.41 | MC5_06175 | -
enzyme N6-(dihydrolipoyl)lysine:NAD+ oxidoreductase | H(+) + NADH(2-) + Enzyme N6-(lipoyl)lysine ⇌ dihydrolipoylprotein + NAD(+) | intracellular | 1.8.1.4 | MC5_01640 or MC5_04185 or MC5_06865 or MC5_06870 or MC5_04340 or MC5_06200 or MC5_06205 | -
acetyl-CoA:enzyme N6-(dihydrolipoyl)lysine S-acetyltransferase | dihydrolipoylprotein + acetyl-CoA(4-) ⇌ CoA + [Dihydrolipoyllysine-residue acetyltransferase] S-acetyldihydrolipoyllysine | intracellular | 2.3.1.12 | MC5_04340 or MC5_01640 or MC5_04185 or MC5_06200 or MC5_06205 | -
succinyl-CoA:enzyme N6-(dihydrolipoyl)lysine S-succinyltransferase | dihydrolipoylprotein + succinyl-CoA(5-) ⇌ CoA + [Dihydrolipoyllysine-residue succinyltransferase] S-succinyldihydrolipoyllysine | intracellular | 2.3.1.61 | MC5_06870 or MC5_01640 or MC5_04185 or MC5_06865 | -
(S)-malate:NAD+ oxidoreductase | H(+) + NADH(2-) + oxaloacetate ⇌ NAD(+) + (S)-malate | intracellular | 1.1.1.299, 1.1.1.37, 1.1.1.38 | MC5_05255 | -
(S)-malate hydro-lyase (fumarate-forming) | H2O + fumarate(2-) ⇌ (S)-malate | intracellular | 4.2.1.2 | MC5_02765 | -
Isocitrate:NADP+ oxidoreductase | H(+) + oxalatosuccinate(3-) + NADPH ⇌ NADP(+) + isocitrate(3-) | intracellular | 1.1.1.42 | MC5_06175 | -
isocitrate hydro-lyase (cis-aconitate-forming) | H2O + cis-aconitate(3-) ⇌ isocitrate(3-) | intracellular | 4.2.1.3 | MC5_01670 | -
citrate hydro-lyase (cis-aconitate-forming) | H2O + cis-aconitate(3-) ⇌ citrate | intracellular | 4.2.1.3, 4.2.1.4 | MC5_01670 | -
acetyl-CoA:oxaloacetate C-acetyltransferase (thioester-hydrolysing) | H2O + acetyl-CoA(4-) + oxaloacetate ⇌ H(+) + CoA + citrate | intracellular | 2.3.3.1, 2.3.3.3, 4.1.3.7 | MC5_01270 | -
acetyl-CoA:oxaloacetate C-acetyltransferase [(pro-S)-carboxymethyl-forming, ADP-phosphorylating] | CoA + citrate + ATP ⇌ acetyl-CoA(4-) + oxaloacetate + ADP + phosphate | intracellular | 2.3.3.8, 4.1.3.6 | MC5_01270 | -
Succinate:CoA ligase (ADP-forming) | ADP + phosphate + succinyl-CoA(5-) ⇌ CoA + succinate(2-) + ATP | intracellular | 6.2.1.4, 6.2.1.5 | MC5_04860 or MC5_04865 | -
Succinate:CoA ligase (GDP-forming) | H(+) + CoA + succinate(2-) + GTP ⇌ GDP(2-) + phosphate + succinyl-CoA(5-) | intracellular | 6.2.1.4 | MC5_04860 or MC5_04865 | -
Succinate:CoA ligase (IDP-forming) | H(+) + phosphate + IDP + succinyl-CoA(5-) ⇌ CoA + succinate(2-) + ITP(3-) | intracellular | 6.2.1.4 | MC5_04860 or MC5_04865 | -
Succinate:ubiquinone oxidoreductase | succinate(2-) + Ubiquinone ⇌ Ubiquinol + fumarate(2-) | intracellular | 1.3.5.1 | MC5_00555 or MC5_07210 or MC5_07225 or MC5_07230 | -

Genes: MC5_06200, MC5_06205, MC5_01640, MC5_04185, MC5_04340, MC5_06865, MC5_06870, MC5_04860, MC5_04865, MC5_06175, MC5_02765, MC5_01670, MC5_01270, MC5_05255, MC5_00555, MC5_07210, MC5_07225, MC5_07230